# Cardiolipin Biosynthesis CL(10:0/14:0/20:0/22:0) (SMP0003391, PW004189)

Organism: Saccharomyces cerevisiae
Category: Metabolite Pathway / Metabolic

## Summary
The biosynthesis of cardiolipin (CL) begins in the endoplasmic reticulum. Glycerone phosphate interacts with an NADPH resulting in the release of NADP and glycerol 3-phosphate. Glycerol 3-phosphate reacts with glycerol-3-phosphate O-acyltransferase resulting in the release of 1-acyl-sn-glycerol 3-phosphate (lysophosphatidic acid or LysoPA). The resulting compound reacts with an acyl-CoA via lysophosphatidate acyltransferase, resulting in the release of a phosphatidic acid (PA or 1,2-diacyl-sn-glycerol 3-phosphate). Phosphatidic acid is transported to the mitochondrial outer membrane. Once in, it gets transported into the mitochondrial inner membrane. The phosphatidic acid reacts with cytidine triphosphate through a phosphatidate cytidyltransferase resulting in the release of a CDP-diacylglycerol (CDP-DG). The resulting compound reacts with a glycerol 3-phosphate through a CDP-diacylglycerol-glycerol-3-phosphate 3-phosphatidyltransferase resulting in the release of cytidine monophosphate and phosphatidylglycerophosphate (PGP). PGP reacts with phosphatidylglycerophosphatase GEP4 resulting in the release of phosphatidylglycerol (PG). PG reacts with a CDP-DG through a cardiolipin synthase resulting in the release of CL and cytidine monophosphate. Cardiolipin remodelling begins with the removal of an acyl chain to form 1-monolysocardiolipin (1-MLCL) via the lipase Cld1p. This is followed by the enzyme Taz1p transferring an acyl chain from a phospholipid (e.g. phosphatidylcholine) to reform cardiolipin.

## Reactions and transport
1. Hydrogen Ion + Glycerone phosphate + NADPH => NADP + Glycerol 3-phosphate
2. (2E)-Hexadecenoyl-CoA + Glycerol 3-phosphate => Coenzyme A + 1-palmitoylglycerol 3-phosphate; enzyme: Glycerol-3-phosphate O-acyltransferase (GPT2, SCT1)
3. Palmityl-CoA + 1-palmitoylglycerol 3-phosphate => Coenzyme A + PA(10:0/14:0); enzyme: oleoyl-CoA: lysophosphatidate acyltransferase (LOA1, ALE1, TGL4, SLC1, TGL5)
4. Transport: PA(10:0/14:0) [Mitochondrial Outer Membrane] => PA(10:0/14:0) [Inner Membrane]; transporter: Ups1/Mdm35p heterodimer (UPS1, MDM35)
5. Transport: PA(10:0/14:0) [Endoplasmic Reticulum] => PA(10:0/14:0) [Mitochondrial Outer Membrane]; transporter: ERMES COMPLEX (MMM1, MDM12, MDM10, MDM34)
6. PA(10:0/14:0) + Cytidine triphosphate + Hydrogen Ion => CDP-DG(10:0/14:0) + Pyrophosphate; enzyme: Phosphatidate cytidylyltransferase (CDS1, TAM41); EC 2.7.7.41
7. CDP-DG(10:0/14:0) + Glycerol 3-phosphate => Cytidine monophosphate + PGP(16:0/16:0) + Hydrogen Ion; enzyme: CDP-diacylglycerol--glycerol-3-phosphate 3-phosphatidyltransferase (PGS1); EC 2.7.8.5
8. Water + PGP(16:0/16:0) => PG(16:0/16:0) + Phosphate; enzyme: Phosphatidylglycerophosphatase GEP4, mitochondrial (GEP4); EC 3.1.3.27
9. PG(16:0/16:0) + CDP-DG(20:0/22:0) => Cytidine monophosphate + CL(10:0/14:0/20:0/22:0) + Hydrogen Ion; enzyme: Cardiolipin synthase (CMP-forming) (CRD1); EC 2.7.8.41
10. CL(10:0/14:0/20:0/22:0) => CL(10:0/14:0/20:0/22:0) (the change is not specified)
11. CL(10:0/14:0/20:0/22:0) => 1-MLCL(0:0/14:0/20:0/22:0); enzyme: lipase Cldp1 (CENPK1137D_3078)
12. 1-MLCL(0:0/14:0/20:0/22:0) => 2-MLCL(14:0/20:0/22:0/0:0)
13. 2-MLCL(14:0/20:0/22:0/0:0) => 2-MLCL(14:0/20:0/22:0/0:0) (the change is not specified)
14. 2-MLCL(14:0/20:0/22:0/0:0) => CL(10:0/14:0/20:0/22:0); enzyme: transacylase Taz1p (CENPK1137D_1833)

## Proteins
Glycerol-3-phosphate O-acyltransferase 2 (GPT2, P36148); Glycerol-3-phosphate O-acyltransferase 1 (SCT1, P32784); acyl-CoA:lyso-phospholipid acyltransferase (ALE1, Q08548); Probable 1-acyl-sn-glycerol-3-phosphate acyltransferase (SLC1, P33333); Lipase 4 (TGL4, P36165); Lysophosphatidic acid:oleoyl-CoA acyltransferase 1 (LOA1, Q06508); Lipase 5 (TGL5, Q12043); CDP-diacylglycerol--glycerol-3-phosphate 3-phosphatidyltransferase (PGS1, P25578); Phosphatidate cytidylyltransferase, mitochondrial (TAM41, P53230); Phosphatidylglycerophosphatase GEP4, mitochondrial (GEP4, P38812); Protein UPS1, mitochondrial (UPS1, Q05776); Mitochondrial distribution and morphology protein 34 (MDM34, P53083); Phosphatidate cytidylyltransferase (CDS1, P38221); Mitochondrial distribution and morphology protein 35 (MDM35, O60200); Maintenance of mitochondrial morphology protein 1 (MMM1, P41800); Mitochondrial distribution and morphology protein 10 (MDM10, P18409); Mitochondrial distribution and morphology protein 12 (MDM12, Q92328); Cardiolipin synthase (CMP-forming) (CRD1, Q07560); lipase Cldp1 (CENPK1137D_3078, N1P9W4); transacylase Taz1p (CENPK1137D_1833, N1NWI7)

## Metabolites
(2E)-Hexadecenoyl-CoA; 1-MLCL(0:0/14:0/20:0/22:0); 1-palmitoylglycerol 3-phosphate; 2-MLCL(14:0/20:0/22:0/0:0); CDP-DG(10:0/14:0); CDP-DG(20:0/22:0); CL(10:0/14:0/20:0/22:0); Coenzyme A; Cytidine monophosphate; Cytidine triphosphate; Glycerol 3-phosphate; Glycerone phosphate; Hydrogen Ion; NADP; NADPH; PA(10:0/14:0); PG(16:0/16:0); PGP(16:0/16:0); Palmityl-CoA; Phosphate; Pyrophosphate; Water

## References
PMID 8196651, PMID 7961476, PMID 15210723, PMID 7476212, PMID 8789261, PMID 9169874, PMID 11544256, PMID 8196765, PMID 24374639, PMID 7608137, PMID 1332308, PMID 8972579, PMID 8203164